KBase model GCF_000013205.1: Nitrogen metabolism
Organism: Synechococcus sp. JA-3-3Ab
4 reactions and 6 genes.
The model file names no subsystems; reactions are grouped by the subsystem or pathway that their identifiers have in BiGG, VMH, KEGG or MetaCyc, so a group may be only a fragment of its pathway.

reaction | equation | compartment | EC | gene rule | PMID
carbonate hydro-lyase (carbon-dioxide-forming) | H+ + H2CO3 <=> H2O + CO2 | cytosol | 4.2.1.1 | CYA_RS04870 | -
ammonium-hydroxide:NADP+ oxidoreductase | 3 NADH + 5 H+ + Nitrite => 2 H2O + 3 NAD + NH3 | cytosol | 1.6.6.-, 1.7.1.15, 1.7.1.4 | CYA_RS02905 | -
Ammonia:ferredoxin oxidoreductase | 2 H2O + NH3 + 6 Oxidizedferredoxin <=> 8 H+ + Nitrite + 6 Reducedferredoxin | cytosol | 1.7.7.1 | CYA_RS02875 | -
reduced ferredoxin:dinitrogen oxidoreductase (ATP-hydrolysing) | 16 H2O + 16 ATP + N2 + 8 Reducedferredoxin <=> 16 ADP + 16 Phosphate + 2 NH3 + 6 H+ + 8 Oxidizedferredoxin + H2 | cytosol | 1.18.6.1 | CYA_RS08595 or CYA_RS08590 or CYA_RS08600 | -

Genes: CYA_RS02905, CYA_RS04870, CYA_RS02875, CYA_RS08595, CYA_RS08590, CYA_RS08600